EMBL GEMs Orientia chuto str Dubai: Methionine Metabolism
Organism: Orientia chuto str Dubai
4 reactions.
The model file names no subsystems; reactions are grouped by the subsystem or pathway that their identifiers have in BiGG, VMH, KEGG or MetaCyc, so a group may be only a fragment of its pathway.

1. Cytosine 5 methyltransferase (CYTOM), EC 2.1.1.37
   S-Adenosyl-L-methionine + Cytosine <=> S-Adenosyl-L-homocysteine + H+ + 5-Methylcytosine  (cytosol)

2. Methionine adenosyltransferase (METAT), EC 2.5.1.6
   ATP + H2O + L-Methionine => S-Adenosyl-L-methionine + Phosphate + Diphosphate  (cytosol)

3. Methionine oxidation 2 (spontaneous) (METOX2s)
   Hydrogen peroxide + L-Methionine => H2O + L-methionine-R-sulfoxide  (cytosol)
   Genes: none (spontaneous)

4. L-methionine-R-sulfoxide reductase (METSOXR2), EC 1.8.4.14
   L-methionine-R-sulfoxide + Reduced thioredoxin => H2O + L-Methionine + Oxidized thioredoxin  (cytosol)